eciSM966_batch (ecModels, model): Selenocompound metabolism
Organism: an organism that the file does not name
12 reactions and 7 genes.

1. Selenocystathionine L-homocysteine-lyase (deaminating) (No1) (r_0851No1)
   H2O + L-selenocystathionine + 2.0202e-06 prot_W0T870 -> ammonium + pyruvate + selenohomocysteine  (cytoplasm)
   Genes: STR3

2. 5-methyltetrahydropteroyltri-L-glutamate:L-selenohomocysteine Se-methyltransferase (No1) (r_0852No1)
   5-methyltetrahydropteroyltri-L-glutamic acid + selenohomocysteine + 0.00046296 prot_W0TKF9 -> L-selenomethionine + tetrahydropteroyltri-L-glutamic acid  (cytoplasm)
   Genes: MET6

3. Selenomethionine methanethiol-lyase (deaminating) (arm) (arm_r_0849)
   H2O + L-selenomethionine -> pmet_r_0849  (cytoplasm)
   Genes: CYS3 or KLMA_80406

4. Selenomethionine methanethiol-lyase (deaminating) (No1) (r_0849No1)
   0.00015347 prot_W0T5D8 + pmet_r_0849 -> 2-oxobutanoate + ammonium + methaneselenol  (cytoplasm)
   Genes: CYS3

5. methaneselenol:NADP+ oxidoreductase (reversible) (No1) (r_0853_REVNo1)
   2 H2O + methaneselenol + 2 NADP(+) + 6.3565e-06 prot_W0T8A7 -> 2 H+ + methylselenic acid + 2 NADPH  (cytoplasm)
   Genes: TRR1

6. methaneselenol:NADP+ oxidoreductase (No1) (r_0853No1)
   2 H+ + methylselenic acid + 2 NADPH + 1.6683e-05 prot_W0T8A7 -> 2 H2O + methaneselenol + 2 NADP(+)  (cytoplasm)
   Genes: TRR1

7. Hydrogen selenide:NADP+ oxidoreductase (No1) (r_0848No1)
   3 H2O + hydrogen selenide + 3 NADP(+) + 6.3565e-06 prot_W0T8A7 -> 5 H+ + 3 NADPH + selenite  (cytoplasm)
   Genes: TRR1

8. Hydrogen selenide:NADP+ oxidoreductase (reversible) (No1) (r_0848_REVNo1)
   5 H+ + 3 NADPH + selenite + 2.5025e-05 prot_W0T8A7 -> 3 H2O + hydrogen selenide + 3 NADP(+)  (cytoplasm)
   Genes: TRR1

9. Selenomethionine methanethiol-lyase (deaminating) (No2) (r_0849No2)
   0.00015347 prot_W0TGE6 + pmet_r_0849 -> 2-oxobutanoate + ammonium + methaneselenol  (cytoplasm)
   Genes: KLMA_80406

10. Selenomethionine:tRNAMet ligase (AMP-forming) (arm) (arm_r_0850)
   ATP + L-selenomethionine + tRNA(Met), cytoplasmic -> pmet_r_0850  (cytoplasm)
   Genes: MES1 or MSM1

11. Selenomethionine:tRNAMet ligase (AMP-forming) (No1) (r_0850No1)
   pmet_r_0850 + 0.0084175 prot_W0T3X2 -> AMP + diphosphate + Selenomethionyl-tRNA(Met)  (cytoplasm)
   Genes: MES1

12. Selenomethionine:tRNAMet ligase (AMP-forming) (No2) (r_0850No2)
   pmet_r_0850 + 0.0084175 prot_W0T9L1 -> AMP + diphosphate + Selenomethionyl-tRNA(Met)  (cytoplasm)
   Genes: MSM1